Fluorobenzoate degradation in Shigella flexneri 2a str. 301
Subsystem of Path2Models BMID000000140653, a genome-scale metabolic model of Shigella flexneri 2a str. 301. It holds 2 reactions and 2 genes.
The model assigns no subsystems; reactions are grouped by the KEGG pathway of their KEGG reaction, so a group may be only a fragment of its pathway. Arrows are two-way because the pipeline did not curate directions.

1. 4-fluoromuconolactone lactonohydrolase, EC 3.1.1.45
   H2O + 4-Fluoromuconolactone ⇌ 2 H(+) + maleylacetate + fluoride  (intracellular)
   Genes: SF3046 or SF3908

2. 5-fluoromuconolactone lactonohydrolase, EC 3.1.1.45
   H2O + 5-Fluoromuconolactone ⇌ 2 H(+) + maleylacetate + fluoride  (intracellular)
   Genes: SF3046 or SF3908

Genes: SF3046, SF3908